Cardiolipin Biosynthesis CL(16:0/16:1(9Z)/16:1(9Z)/18:3(6Z,9Z,12Z)) (SMP0083467, PW084485)

Organism: Caenorhabditis elegans
Category: Metabolite Pathway / Metabolic

Description:
Cardiolipin (CL) is an important component of the inner mitochondrial membrane where it constitutes about 20% of the total lipid composition. It is essential for the optimal function of numerous enzymes that are involved in mitochondrial energy metabolism (Wikipedia). Cardiolipin biosynthesis occurs mainly in the mitochondria, but there also exists an alternative synthesis route for CDP-diacylglycerol that takes place in the endoplasmic reticulum. This second route may supplement this pathway. All membrane-localized enzymes are coloured dark green in the image. First, dihydroxyacetone phosphate (or glycerone phosphate) from glycolysis is used by the cytosolic enzyme glycerol-3-phosphate dehydrogenase [NAD(+)] to synthesize sn-glycerol 3-phosphate. Second, the mitochondrial outer membrane enzyme glycerol-3-phosphate acyltransferase esterifies an acyl-group to the sn-1 position of sn-glycerol 3-phosphate to form 1-acyl-sn-glycerol 3-phosphate (lysophosphatidic acid or LPA). Third, the enzyme 1-acyl-sn-glycerol-3-phosphate acyltransferase converts LPA into phosphatidic acid (PA or 1,2-diacyl-sn-glycerol 3-phosphate) by esterifying an acyl-group to the sn-2 position of the glycerol backbone. PA is then transferred to the inner mitochondrial membrane to continue cardiolipin synthesis. Fourth, magnesium-dependent phosphatidate cytidylyltransferase catalyzes the conversion of PA into CDP-diacylglycerol. Fifth, CDP-diacylglycerol--glycerol-3-phosphate 3-phosphatidyltransferase synthesizes phosphatidylglycerophosphate (PGP). Sixth, phosphatidylglycerophosphatase and protein-tyrosine phosphatase dephosphorylates PGP to form phosphatidylglycerol (PG). Last, cardiolipin synthase catalyzes the synthesis of cardiolipin by transferring a phosphatidyl group from a second CDP-diacylglycerol to PG.

Proteins:
Probable glycerol-3-phosphate dehydrogenase 2 (gpdh-2, P34517); Probable cardiolipin synthase (CMP-forming) (crls-1, O01916); Uncharacterized protein (F13D11.3, Q19388); CDP-diacylglycerol--glycerol-3-phosphate 3-phosphatidyltransferase (pgs-1, Q9BL79); Phosphatidate cytidylyltransferase (cdgs-1, P53439); Putative 1-acyl-sn-glycerol-3-phosphate acyltransferase acl-1 (acl-1, Q93841); Probable glycerol-3-phosphate acyltransferase, mitochondrial (acl-6, Q22949)

Metabolites:
CDP-DG(16:0/16:1(9Z)); CDP-DG(16:1(9Z)/18:3(6Z,9Z,12Z)); CL(16:0/16:1(9Z)/16:1(9Z)/18:3(6Z,9Z,12Z)); Coenzyme A; Cytidine monophosphate; Cytidine triphosphate; Dihydroxyacetone phosphate; Glycerol 3-phosphate; Hydrogen Ion; LPA(16:0/0:0); NAD; NADH; PA(16:0/16:1(9Z)); PG(16:0/16:1(9Z)); PGP(16:0/16:1(9Z)); Palmitoleyl-CoA; Palmityl-CoA; Phosphate; Pyrophosphate; Water

Reactions:
1. NADH + Dihydroxyacetone phosphate + Hydrogen Ion => NAD + Glycerol 3-phosphate; catalyst: Glycerol-3-phosphate dehydrogenase [NAD(+)], cytoplasmic (gpdh-2)
2. Palmityl-CoA + Glycerol 3-phosphate => Coenzyme A + LPA(16:0/0:0); catalyst: Probable glycerol-3-phosphate acyltransferase, mitochondrial (acl-6)
3. LPA(16:0/0:0) + Palmitoleyl-CoA => Coenzyme A + PA(16:0/16:1(9Z)); catalyst: Putative 1-acyl-sn-glycerol-3-phosphate acyltransferase acl-1 (acl-1)
4. Transport: PA(16:0/16:1(9Z)) [Mitochondrial Outer Membrane] => PA(16:0/16:1(9Z)) [Mitochondrial Inner Membrane]
5. Cytidine triphosphate + PA(16:0/16:1(9Z)) => CDP-DG(16:0/16:1(9Z)) + Pyrophosphate; catalyst: Phosphatidate cytidylyltransferase (cdgs-1); EC 2.7.7.41
6. CDP-DG(16:0/16:1(9Z)) + Glycerol 3-phosphate => PGP(16:0/16:1(9Z)) + Cytidine monophosphate; catalyst: CDP-diacylglycerol--glycerol-3-phosphate 3-phosphatidyltransferase (pgs-1); EC 2.7.8.5
7. PGP(16:0/16:1(9Z)) + Water => PG(16:0/16:1(9Z)) + Phosphate; catalyst: Uncharacterized protein (F13D11.3)
8. PG(16:0/16:1(9Z)) + CDP-DG(16:1(9Z)/18:3(6Z,9Z,12Z)) => Cytidine monophosphate + CL(16:0/16:1(9Z)/16:1(9Z)/18:3(6Z,9Z,12Z)); catalyst: Probable cardiolipin synthase (CMP-forming) (crls-1)

Linked pathways:
Glycolysis via Dihydroxyacetone phosphate

References:
PMID 22409430, PMID 28978773, PMID 26121959, PMID 7906398, PMID 9851916, PMID 24449268